Ubiquinone and other terpenoid-quinone biosynthesis - Escherichia coli O150:H5 SE15 (commensal)
KEGG pathway ese00130
Organism: Escherichia coli O150:H5 SE15 (commensal) (Prokaryotes > Bacteria > Enterobacteria > Escherichia)
Derived from the reference map by orthology, which does not show that the pathway is active here.
Class: Metabolism > Metabolism of cofactors and vitamins

Ubiquinone (UQ), also called coenzyme Q, and plastoquinone (PQ) are electron carriers in oxidative phosphorylation and photosynthesis, respectively. The quinoid nucleus of ubiquinone is derived from the shikimate pathway; 4-hydroxybenzoate is directly formed from chorismate in bacteria, while it can be formed from either chorismate or tyrosine in yeast. The following biosynthesis of terpenoid moiety involves reactions of prenylation, decarboxylation, and three hydroxylations alternating with three methylations. The order of these reactions are somewhat different between bacteria and yeast. Phylloquinone (vitamin K1), menaquinone (vitamin K2), and tocopherol (vitamin E) are fat-soluble vitamins. Phylloquinone is a compound present in all photosynthetic plants serving as a cofactor for photosystem I-mediated electron transport. Menaquinone is an obligatory component of the electron-transfer pathway in bacteria.

[Menaquinone biosynthesis, chorismate (+ polyprenyl-PP) => menaquinol (module M00116, complete in this genome)]
Step 1: Chorismate <=> Isochorismate (R01717, EC 5.4.4.2). Catalysed by isochorismate synthase: ECSF_0534; menaquinone-specific isochorismate synthase: ECSF_2146.
Step 2: Isochorismate => 2-Succinyl-5-enolpyruvyl-6-hydroxy-3-cyclohexene-1-carboxylate. Isochorismate + 2-Oxoglutarate <=> 2-Succinyl-5-enolpyruvyl-6-hydroxy-3-cyclohexene-1-carboxylate + CO2 (R08165, EC 2.2.1.9). Catalysed by 2-succinyl-5-enolpyruvyl-6-hydroxy-3-cyclohexene-1-carboxylate synthase: ECSF_2145.
Step 3: 2-Succinyl-5-enolpyruvyl-6-hydroxy-3-cyclohexene-1-carboxylate => (1R,6R)-6-Hydroxy-2-succinylcyclohexa-2,4-diene-1-carboxylate. 2-Succinyl-5-enolpyruvyl-6-hydroxy-3-cyclohexene-1-carboxylate <=> (1R,6R)-6-Hydroxy-2-succinylcyclohexa-2,4-diene-1-carboxylate + Pyruvate (R08166, EC 4.2.99.20). Catalysed by 2-succinyl-6-hydroxy-2,4-cyclohexadiene-1-carboxylate synthase: ECSF_2144.
Step 4: (1R,6R)-6-Hydroxy-2-succinylcyclohexa-2,4-diene-1-carboxylate => 2-Succinylbenzoate. 2-Succinylbenzoate + H2O <=> (1R,6R)-6-Hydroxy-2-succinylcyclohexa-2,4-diene-1-carboxylate (R04031, EC 4.2.1.113). Catalysed by o-succinylbenzoate synthase: ECSF_2142.
Step 5: 2-Succinylbenzoate => 2-Succinylbenzoyl-CoA. ATP + 2-Succinylbenzoate + CoA <=> AMP + Diphosphate + 2-Succinylbenzoyl-CoA (R04030, EC 6.2.1.26). Catalysed by o-succinylbenzoate---CoA ligase: ECSF_2141.
Step 6: 2-Succinylbenzoyl-CoA <=> 1,4-Dihydroxy-2-naphthoyl-CoA. 2-Succinylbenzoyl-CoA <=> 1,4-Dihydroxy-2-naphthoyl-CoA + H2O (R07263, EC 4.1.3.36). Catalysed by naphthoate synthase: ECSF_2143.
Step 7: 1,4-Dihydroxy-2-naphthoyl-CoA => 1,4-Dihydroxy-2-naphthoate. 1,4-Dihydroxy-2-naphthoyl-CoA + H2O <=> 1,4-Dihydroxy-2-naphthoate + CoA (R07262, EC 3.1.2.28). Catalysed by 1,4-dihydroxy-2-naphthoyl-CoA hydrolase: ECSF_1546.
Step 8: 1,4-Dihydroxy-2-naphthoate + all-trans-Polyprenyl diphosphate => Demethylmenaquinol. all-trans-Polyprenyl diphosphate + 1,4-Dihydroxy-2-naphthoate <=> Demethylmenaquinol + Diphosphate + CO2 (R10757, EC 2.5.1.74). Catalysed by 1,4-dihydroxy-2-naphthoate polyprenyltransferase: ECSF_3790.
Step 9: Demethylmenaquinol => Menaquinol. Demethylmenaquinol + S-Adenosyl-L-methionine <=> Menaquinol + S-Adenosyl-L-homocysteine (R09736, EC 2.1.1.163). Catalysed by demethylmenaquinone methyltransferase / 2-methoxy-6-polyprenyl-1,4-benzoquinol methylase: ECSF_3692.

[Ubiquinone biosynthesis, prokaryotes, chorismate (+ polyprenyl-PP) => ubiquinol (module M00117, complete in this genome)]
Step 1: Chorismate <=> 4-Hydroxybenzoate. 4-Hydroxybenzoate + Pyruvate <=> Chorismate (R01302, EC 4.1.3.40). Catalysed by chorismate lyase: ECSF_3895.
Step 2: 4-Hydroxybenzoate + all-trans-Polyprenyl diphosphate => 4-Hydroxy-3-polyprenylbenzoate. all-trans-Polyprenyl diphosphate + 4-Hydroxybenzoate <=> 4-Hydroxy-3-polyprenylbenzoate + Diphosphate (R05000, EC 2.5.1.39). Catalysed by 4-hydroxybenzoate polyprenyltransferase: ECSF_3896.
Step 3: 4-Hydroxy-3-polyprenylbenzoate => 2-Polyprenylphenol. 2-Polyprenylphenol + CO2 <=> 4-Hydroxy-3-polyprenylbenzoate (R04985, EC 4.1.1.98). Catalysed by 4-hydroxy-3-polyprenylbenzoate decarboxylase: ECSF_3700; flavin prenyltransferase: ECSF_2187.
Step 4: 2-Polyprenylphenol => 2-Polyprenyl-6-hydroxyphenol. 2-Polyprenylphenol + NADPH + H+ + Oxygen <=> 2-Polyprenyl-6-hydroxyphenol + NADP+ + H2O (R08768, EC 1.14.13.240). Catalysed by 2-polyprenylphenol 6-hydroxylase: ECSF_2700.
Step 5: 2-Polyprenyl-6-hydroxyphenol => 2-Polyprenyl-6-methoxyphenol. 2-Polyprenyl-6-hydroxyphenol + S-Adenosyl-L-methionine <=> 2-Polyprenyl-6-methoxyphenol + S-Adenosyl-L-homocysteine (R08769, EC 2.1.1.222). Catalysed by 2-polyprenyl-6-hydroxyphenyl methylase / 3-demethylubiquinone-9 3-methyltransferase: ECSF_2113.
Step 6: 2-Polyprenyl-6-methoxyphenol => 2-Methoxy-6-all-trans-polyprenyl-1,4-benzoquinol. 2-Polyprenyl-6-methoxyphenol + Oxygen <=> 2-Methoxy-6-all-trans-polyprenyl-1,4-benzoquinol + H2O (R12658, EC 1.14.13.-). Catalysed by 2-octaprenyl-6-methoxyphenol hydroxylase: ECSF_2701.
Step 7: 2-Methoxy-6-all-trans-polyprenyl-1,4-benzoquinol => 5-Methoxy-2-methyl-3-(all-trans-polyprenyl)benzene-1,4-diol. S-Adenosyl-L-methionine + 2-Methoxy-6-all-trans-polyprenyl-1,4-benzoquinol <=> S-Adenosyl-L-homocysteine + 5-Methoxy-2-methyl-3-(all-trans-polyprenyl)benzene-1,4-diol (R09737, EC 2.1.1.201). Catalysed by demethylmenaquinone methyltransferase / 2-methoxy-6-polyprenyl-1,4-benzoquinol methylase: ECSF_3692.
Step 8: 5-Methoxy-2-methyl-3-(all-trans-polyprenyl)benzene-1,4-diol => 3-Demethylubiquinol. 5-Methoxy-2-methyl-3-(all-trans-polyprenyl)benzene-1,4-diol + Reduced acceptor + Oxygen <=> 3-Demethylubiquinol + Acceptor + H2O (R12067, EC 1.14.99.60). Catalysed by 3-demethoxyubiquinol 3-hydroxylase: ECSF_0600.
Step 9: 3-Demethylubiquinol => Ubiquinol. S-Adenosyl-L-methionine + 3-Demethylubiquinol <=> S-Adenosyl-L-homocysteine + Ubiquinol (R12657, EC 2.1.1.64). Catalysed by 2-polyprenyl-6-hydroxyphenyl methylase / 3-demethylubiquinone-9 3-methyltransferase: ECSF_2113.

[Further reactions]
* Phylloquinone => Phylloquinol. Phylloquinone + NADH + H+ <=> Phylloquinol + NAD+ (R03816, EC 1.6.5.2). Catalysed by NAD(P)H dehydrogenase (quinone): ECSF_0910, ECSF_2536; NAD(P)H dehydrogenase (quinone): ECSF_4105.
* Links 2-Polyprenyl-3-methyl-6-methoxy-1,4-benzoquinone and 2-Polyprenyl-3-methyl-5-hydroxy-6-methoxy-1,4-benzoquinone. 2-Polyprenyl-3-methyl-6-methoxy-1,4-benzoquinone + Reduced acceptor + Oxygen <=> 2-Polyprenyl-3-methyl-5-hydroxy-6-methoxy-1,4-benzoquinone + Acceptor + H2O (R08775, EC 1.14.13.-). Catalysed by 3-demethoxyubiquinol 3-hydroxylase: ECSF_0600.
* Menaquinone => Menaquinol. Menaquinone + H+ + NADH <=> Menaquinol + NAD+ (R02964, EC 1.6.5.2). Catalysed by NAD(P)H dehydrogenase (quinone): ECSF_0910, ECSF_2536; NAD(P)H dehydrogenase (quinone): ECSF_4105.
* 2-Polyprenyl-6-methoxyphenol + Oxygen <=> 2-Polyprenyl-6-methoxy-1,4-benzoquinone + H2O (R08773, EC 1.14.13.-). Catalysed by 2-octaprenyl-6-methoxyphenol hydroxylase: ECSF_2701.
* 2-Polyprenyl-6-methoxy-1,4-benzoquinone + S-Adenosyl-L-methionine <=> 2-Polyprenyl-3-methyl-6-methoxy-1,4-benzoquinone + S-Adenosyl-L-homocysteine (R08774). Catalysed by demethylmenaquinone methyltransferase / 2-methoxy-6-polyprenyl-1,4-benzoquinol methylase: ECSF_3692.

[Compounds on the reference map, across all species]
L-Tyrosine; 4-Hydroxybenzoate; p-Coumaroyl-CoA; Chorismate; Geranyl diphosphate; Geranylgeranyl diphosphate; Ubiquinol; trans-Cinnamate; Homogentisate; 4-Coumarate; Menaquinone; Isochorismate; 3-(4-Hydroxyphenyl)pyruvate; Phylloquinone; alpha-Tocopherol; gamma-Tocopherol; 2-Succinylbenzoate; 4-Hydroxybenzoyl-CoA; 2-Succinylbenzoyl-CoA; Phylloquinol; 1,4-Dihydroxy-2-naphthoate; (R)-3-(4-Hydroxyphenyl)lactate; 4-(beta-D-Glucosyloxy)benzoate; all-trans-Nonaprenyl diphosphate; Phytyl diphosphate; 2-Polyprenylphenol; (1R,6R)-6-Hydroxy-2-succinylcyclohexa-2,4-diene-1-carboxylate; Menaquinol; all-trans-Polyprenyl diphosphate; 4-Hydroxy-3-polyprenylbenzoate; Vitamin K1 epoxide; Spirodilactone; Geranylhydroquinone; 2-Phytyl-1,4-naphthoquinone; delta-Tocopherol; beta-Tocopherol; alpha-Tocotrienol; beta-Tocotrienol; gamma-Tocotrienol; delta-Tocotrienol; 1,4-Dihydroxy-2-naphthoyl-CoA; 2-Methyl-6-phytylquinol; 2,3-Dimethyl-5-phytylquinol; 2-Succinyl-5-enolpyruvyl-6-hydroxy-3-cyclohexene-1-carboxylate; Plastoquinol-9; Futalosine; Dehypoxanthine futalosine; Cyclic dehypoxanthine futalosine; 1,4-Dihydroxy-6-naphthoate; Shikonin; 2-Polyprenyl-6-hydroxyphenol; 2-Polyprenyl-6-methoxyphenol; 3,4-Dihydroxy-5-polyprenylbenzoate; 3-Methoxy-4-hydroxy-5-polyprenylbenzoate; 2-Methyl-6-solanyl-1,4-benzoquinol; Geranyl-hydroxybenzoate; 3''-Hydroxy-geranylhydroquinone; Deoxyshikonin; Dihydroechinofuran; Dihydroshikonofuran; Demethylmenaquinol; 2-Methoxy-6-all-trans-polyprenyl-1,4-benzoquinol; 5-Methoxy-2-methyl-3-(all-trans-polyprenyl)benzene-1,4-diol; 2,3-Epoxymenaquinone; 6-Geranylgeranyl-2-methylbenzene-1,4-diol; 6-Geranylgeranyl-2,3-dimethylbenzene-1,4-diol; 3-[(1-Carboxyvinyl)oxy]benzoate; 6-Amino-6-deoxyfutalosine; Demethylphylloquinol; 3-Demethylubiquinol; 2-Carboxy-1,4-naphthoquinone

[Modules complete in this genome]
* Menaquinone biosynthesis, chorismate (+ polyprenyl-PP) => menaquinol (M00116)
* Ubiquinone biosynthesis, prokaryotes, chorismate (+ polyprenyl-PP) => ubiquinol (M00117)
* Ubiquinone biosynthesis, O2-independent, prokaryotes, chorismate (+ polyprenyl-PP) => ubiquinol (M00989)

[Related pathways]
* Oxidative phosphorylation; Phenylalanine, tyrosine and tryptophan biosynthesis; Terpenoid backbone biosynthesis
